Exchange and demand reactions in Neoakkermansia glycaniphila
Subsystem of 1679444.0 (lanl/friendlyNets), a genome-scale metabolic model of Neoakkermansia glycaniphila. It holds 69 reactions.

Boundary reactions, extracellular space, both ways: H+; Pb; L-alanylglycine; ala-L-Thr-L; PPi; ala-L-glu-L; Salicin; Cd2+; Cbl; GLUM; D-Fructose; Cu2+; D-Mannitol; Cys-Gly; Maltose; Gly-Met; Phosphate; Zn2+; ala-L-asp-L; Sucrose; Dulcose; Gly-Phe; L-Glutamate; GABA; N-Acetyl-D-glucosamine; Gly-Cys; Ursin; Glucuronate; Gly-Gln; Sorbitol; D-Galacturonate; K+; D-Mannose; Fe2+; Gly-Tyr; Na+; Co2+; Cl-; Hg2+; Ala-Leu; gly-asp-L; D-Glucose; TRHL; gly-pro-L; Mg; L-Fucose; Sulfate; Gly-Leu; Mn2+; gly-glu-L; Ala-Gln; met-L-ala-L; gly-asn-L; Ala-His; Ciliatine; H2O; fe3; O2; CO2.
Boundary reactions, cytosol, leaves the system: S-Adenosyl-4-methylthio-2-oxobutanoate; Biomass; glycogen(n-1).
Boundary reactions, extracellular space, enters the system: Folate; Thiamine phosphate; GSH; Ca2+; Heme; BIOT; 1,2-Diacyl-sn-glycerol dioctadecanoyl.